recon3d_qflux (kemplab/FBA-pipeline): O-glycan metabolism
Organism: Homo sapiens
18 reactions and 24 genes.

reaction | equation | compartment | EC | gene rule | PMID
GALNTg: Galnac Transferase, Golgi Apparatus | Uridine-5'-Diphosphate-N-Acetyl-D-Galactosamine + Protein-Linked Serine Or Threonine Residue (O-Glycosylation Site) => H+ + Uridine Diphosphate + Tn Antigen | Golgi apparatus | 2.4.1.41 | (GALNT6) or (GALNT5) or (GALNT13) or (GALNT15) or (GALNT1) or (GALNT2) or (GALNT3) or (GALNT8) or (GALNT9) or (GALNT7) or (GALNT10) or (GALNT11) or (GALNT14) or (GALNT12) or (GALNT4) | -
CORE3GTg: Core 3 Beta-GlcNac-Transferase, Golgi Apparatus | Uridine-5'-Diphosphate-N-Acetyl-Alpha-D-Glucosamine + Tn Antigen => H+ + Uridine Diphosphate + Core 3 | Golgi apparatus | 2.4.1.147 | B3GNT6 | -
CORE4GTg: Core 4 Beta6-Galnac-Transferase, Golgi Apparatus | Uridine-5'-Diphosphate-N-Acetyl-Alpha-D-Glucosamine + Core 3 => H+ + Uridine Diphosphate + Core 4 | Golgi apparatus | 2.4.1.148 | GCNT3 | -
CORE5GTg: Core 5 Alpha-Galnac-Transferase, Golgi Apparatus | Uridine-5'-Diphosphate-N-Acetyl-D-Galactosamine + Tn Antigen => H+ + Uridine Diphosphate + Core 5 | Golgi apparatus | - | - | -
CORE6GTg: Core 6 Beta-GlcNac-Transferase A, Golgi Apparatus | Uridine-5'-Diphosphate-N-Acetyl-Alpha-D-Glucosamine + Tn Antigen => H+ + Uridine Diphosphate + Core 6 | Golgi apparatus | 2.4.1.102 | GCNT1 | -
N4Tg: N-Acetylgalactosamine 4-Beta-Galactosyltransferase, Golgi Apparatus | Uridine-5'-Diphosphate-D-Galactose + Core 6 => H+ + Uridine Diphosphate + F1Alpha | Golgi apparatus | - | - | -
CORE7GTg: Core 7 Alpha-Galnac-Transferase, Golgi Apparatus | Uridine-5'-Diphosphate-N-Acetyl-D-Galactosamine + Tn Antigen => H+ + Uridine Diphosphate + Core 7 | Golgi apparatus | 2.4.1.147 | - | -
CORE8GTg: N-Acetylgalactosamine 3-Alpha-Galactosyltransferase, Golgi Apparatus | Uridine-5'-Diphosphate-D-Galactose + Tn Antigen => H+ + Uridine Diphosphate + Core 8 | Golgi apparatus | 2.4.1.148 | - | -
N3Tg: N-Acetylgalactosamine 3-Beta-Galactosyltransferase, Golgi Apparatus | Uridine-5'-Diphosphate-D-Galactose + Tn Antigen => H+ + Uridine Diphosphate + T-Antigen (Core 1) | Golgi apparatus | 2.4.1.122 | C1GALT1 | -
A4GNT1g: Alpha 1, 4-N-Acetylglucosaminyltransferase, Golgi Apparatus | T-Antigen (Core 1) + Uridine-5'-Diphosphate-N-Acetyl-Alpha-D-Glucosamine => H+ + Uridine Diphosphate + GlcNac-Alpha-1,4-Core 1 | Golgi apparatus | 2.4.1.228 | A4GNT | -
CORE2GTg: Core 2 Acetylglucosaminyltransferase, Golgi Apparatus | T-Antigen (Core 1) + Uridine-5'-Diphosphate-N-Acetyl-Alpha-D-Glucosamine => H+ + Uridine Diphosphate + Core 2 | Golgi apparatus | 2.4.1.102 | (GCNT1) or (GCNT4) or (GCNT3) | -
A4GNT2g: Alpha 1, 4-N-Acetylglucosaminyltransferase, Golgi Apparatus | Uridine-5'-Diphosphate-N-Acetyl-Alpha-D-Glucosamine + Core 2 => H+ + Uridine Diphosphate + GlcNac-Alpha-1,4-Core 2 | Golgi apparatus | - | A4GNT | -
S23Tg: Beta-Galactoside Alpha-2, 3-Sialyltransferase (T Antigen) | T-Antigen (Core 1) + Cytidine-5'-Monophosphate-N-Acetyl-Beta-Neuraminate => H+ + Cytidine 5'-Monophosphate + Sialyl-T Antigen | Golgi apparatus | 2.4.99.4 | ST3GAL1 | -
NS26T2g: Alpha-N-Acetylgalactosaminide Alpha-2, 6-Sialyltransferase | Cytidine-5'-Monophosphate-N-Acetyl-Beta-Neuraminate + Sialyl-T Antigen => H+ + Cytidine 5'-Monophosphate + Disialyl-T Antigen | Golgi apparatus | 2.4.99.3 | ST6GALNAC1 | -
NS26Tg: Alpha-N-Acetylgalactosaminide Alpha-2, 6-Sialyltransferase | Cytidine-5'-Monophosphate-N-Acetyl-Beta-Neuraminate + Tn Antigen => H+ + Cytidine 5'-Monophosphate + Sialyl-Tn Antigen | Golgi apparatus | 2.4.99.3 | ST6GALNAC1 | -
HMR_7180: Beta-1, 3-Galactosyl-O-Glycosyl-Glycoprotein Beta-1, 6-N-Acetylglucosaminyltransferase | Uridine-5'-Diphosphate-N-Acetyl-Alpha-D-Glucosamine + Tn Antigen => Uridine Diphosphate + (GalNAc)1 (GlcNAc)1 (Ser/Thr)1 | Golgi apparatus | 2.4.1.102 | (GCNT1) or (GCNT4) or (GCNT3) | -
HMR_7181: HMR 7181 | Uridine-5'-Diphosphate-D-Galactose + (GalNAc)1 (GlcNAc)1 (Ser/Thr)1 => Uridine Diphosphate + (Gal)1 (GalNAc)1 (GlcNAc)1 (Ser/Thr)1 | Golgi apparatus | 2.4.1.- | B4GALT5 | -
HMR_7197: HMR 7197 | L-Serine => H2O + Protein-Linked Serine Residue (Glycosaminoglycan Attachment Site) | cytosol | 2.6.1.5 | - | -